MegaModel for ASV00044;seqs=695095;samples=947 from 1 members (ModelSEED/MicrobiomeNotebooks): Cofactor and Prosthetic Group Biosynthesis
Organism: Ruminococcus sp. 5_1_39BFAA
76 reactions and 81 genes.
The model file names no subsystems; reactions are grouped by the subsystem or pathway that their identifiers have in BiGG, VMH, KEGG or MetaCyc, so a group may be only a fragment of its pathway.

1. acyl-carrier protein synthase (ACPS1), EC 2.7.8.7
   apoprotein + CoA → adenosine 3,5-bismonophosphate(4-) + acyl carrier protein + H+  (cytosol)
   MetaNetX MNXR81542

2. adenosylcobyric acid synthase (glutamine-hydrolysing) (ADCYRS), EC 6.3.5.10
   Adenosyl cobyrinate diamide + 4 L-glutamine + 4 ATP + 4 H2O → adenosyl-cobyric acid + 4 ADP + 4 L-glutamate + 4 H+ + 4 phosphate  (cytosol)
   Genes: 457412.4.1220.peg
   MetaNetX MNXR81554

3. dihydrofolate synthase (DHFS), EC 6.3.2.12
   Dihydropteroate + ATP + L-glutamate → ADP + 7,8-Dihydrofolate + H+ + phosphate  (cytosol)
   Genes: 457412.4.2782_11_19.peg or 457412.4.3050_11_19.peg
   MetaNetX MNXR32670

4. Dihydrofolate Reductase (DHFR), EC 1.5.1.3
   7,8-Dihydrofolate + H+ + NADPH ⇌ NADP+ + 5,6,7,8-Tetrahydrofolate  (cytosol)
   Genes: 457412.4.1255_16.peg or 457412.4.1708_12.peg
   Rhea 15012; KEGG R00939; MetaNetX MNXR97401

5. Glutamyl-tRNA synthetase (GLUTRS), EC 6.1.1.17
   ATP + L-glutamate + tRNA (Glu) → AMP + L-Glutamyl-tRNA(Glu) + Diphosphate  (cytosol)
   Genes: 457412.4.peg.684
   MetaNetX MNXR48752

6. glutamyl-tRNA reductase (GLUTRR), EC 1.2.1.70
   L-Glutamyl-tRNA(Glu) + H+ + NADPH → tRNA (Glu) + L-Glutamate 1-semialdehyde + NADP+  (cytosol)
   Genes: 457412.4.peg.1190
   MetaNetX MNXR48203

7. glutamate-1-semialdehyde aminotransferase (G1SAT), EC 5.4.3.8
   L-Glutamate 1-semialdehyde ⇌ 5-Amino-4-oxopentanoate  (cytosol)
   Genes: 457412.4.peg.1185
   MetaNetX MNXR2422

8. Porphobilinogen Synthase (PPBNGS), EC 4.2.1.24
   2 5-Amino-4-oxopentanoate → 2 H2O + H+ + Porphobilinogen  (cytosol)
   Genes: 457412.4.peg.1186
   Rhea 24067; KEGG R00036; MetaNetX MNXR103095

9. Hydroxymethylbilane Synthase (HMBS), EC 2.5.1.61, 4.3.1.8
   4 Porphobilinogen + H2O → Hydroxymethylbilane + 4 Ammonium  (cytosol)
   Genes: 457412.4.peg.1188
   Rhea 13188; KEGG R00084; MetaNetX MNXR100658

10. Uroporphyrinogen-Iii Synthase (UPP3S), EC 4.2.1.75
   Hydroxymethylbilane → H2O + Uroporphyrinogen III  (cytosol)
   Genes: 457412.4.peg.1187
   KEGG R03165; MetaNetX MNXR105139

11. uroporphyrinogen methyltransferase (UPP3MT), EC 2.1.1.107
   Uroporphyrinogen III + 2 S-Adenosyl-L-methionine → 2 S-Adenosyl-L-homocysteine + dihydrosirohydrochlorin + H+  (cytosol)
   Genes: 457412.4.peg.1187 and 457412.4.peg.1189
   MetaNetX MNXR5286

12. sirohydrochlorin dehydrogenase (NAD) (SHCHD2), EC 1.3.1.76, 2.1.1.107
   dihydrosirohydrochlorin + NAD+ → H+ + NADH + sirohydrochlorin  (cytosol)
   Genes: 457412.4.1187_2.peg or 457412.4.1189_1_2.peg or 457412.4.1189_1_2.peg
   MetaNetX MNXR69898

13. sirohydrochlorin ferrochelatase (SHCHF), EC 2.1.1.107, 1.3.1.76, 4.99.1.4
   Fe2+ + sirohydrochlorin → Siroheme + 3 H+  (cytosol)
   Genes: 457412.4.peg.1189
   MetaNetX MNXR69900

14. O-Phospho-4-hydroxy-L-threonine:2-oxoglutarate aminotransferase (OHPBAT), EC 2.6.1.52
   2-Oxo-3-hydroxy-4-phosphobutanoate + L-glutamate ⇌ 2-Oxoglutarate + O-Phospho-4-hydroxy-L-threonine  (cytosol)
   Genes: 457412.4.252.peg
   MetaNetX MNXR32039

15. 4-Hydroxy-L-threonine synthase (4HTHRS), EC 4.2.3.1
   O-Phospho-4-hydroxy-L-threonine + H2O → 4-Hydroxy-L-threonine + phosphate  (cytosol)
   Genes: 457412.4.peg.54
   MetaNetX MNXR239

16. 4-amino-2-methyl-5-phosphomethylpyrimidine synthetase (AMPMS2)
   5-amino-1-(5-phospho-D-ribosyl)imidazole + H2O + NAD+ → 4-Amino-2-methyl-5-phosphomethylpyrimidine + 2 Formate + 3 H+ + NADH  (cytosol)
   Genes: 457412.4.peg.2680
   MetaNetX MNXR68362

17. phosphomethylpyrimidine kinase (PMPK), EC 2.7.4.7
   4-Amino-2-methyl-5-phosphomethylpyrimidine + ATP → 2-Methyl-4-amino-5-hydroxymethylpyrimidine diphosphate + ADP  (cytosol)
   Genes: 457412.4.1957_18.peg
   MetaNetX MNXR69768

18. thiamine-phosphate diphosphorylase (TMPPP), EC 2.5.1.3
   2-Methyl-4-amino-5-hydroxymethylpyrimidine diphosphate + 4-Methyl-5-(2-phosphoethyl)-thiazole + H+ → Thiamin monophosphate + Diphosphate  (cytosol)
   Genes: 457412.4.peg.1958 or 457412.4.peg.2681
   MetaNetX MNXR55960

19. Aspartate 1-Decarboxylase (ASP1DC), EC 4.1.1.11, 4.1.1.15
   L-aspartate + H+ → beta-alanine + CO2  (cytosol)
   Genes: 457412.4.903.peg
   Rhea 19500; KEGG R00489; MetaNetX MNXR96077

20. pantothenate synthase (PANTS), EC 6.3.2.1
   beta-alanine + ATP + (R)-Pantoate → (R)-Pantothenate + AMP + H+ + Diphosphate  (cytosol)
   Genes: 457412.4.902.peg
   MetaNetX MNXR4088

21. Pantothenate Kinase (PNTK), EC 2.7.1.33
   ATP + (R)-Pantothenate → D-4-Phosphopantothenate + ADP + H+  (cytosol)
   Genes: 457412.4.1232_9.peg
   Rhea 16376; KEGG R03018; MetaNetX MNXR103050

22. L-aspartate oxidase (ASPO6), EC 1.4.3.16
   L-aspartate + O2 → Iminoaspartate + Hydrogen peroxide + H+  (cytosol)
   Genes: 457412.4.2098.peg or 457412.4.240.peg
   MetaNetX MNXR81767

23. quinolinate synthase (QULNS), EC 4.1.99.-
   Dihydroxyacetone phosphate + Iminoaspartate → 2 H2O + phosphate + quinolinate(2-)  (cytosol)
   Genes: 457412.4.2095.peg
   MetaNetX MNXR84092

24. Nicotinate-Nucleotide Diphosphorylase (Carboxylating) (NNDPR), EC 2.4.2.19
   quinolinate(2-) + 2 H+ + 5-Phospho-alpha-D-ribose 1-diphosphate → CO2 + Nicotinate D-ribonucleotide + Diphosphate  (cytosol)
   Genes: 457412.4.2097.peg
   Rhea 12736; KEGG R03348; MetaNetX MNXR101980

25. Nicotinate-nucleotide dimethylbenzimidazole phosphoribosyltransferase (NNDMBRT), EC 2.4.2.21
   5,6-Dimethylbenzimidazole + Nicotinate D-ribonucleotide → N1-(5-Phospho-alpha-D-ribosyl)-5,6-dimethylbenzimidazole + H+ + Nicotinate  (cytosol)
   Genes: 457412.4.peg.83
   MetaNetX MNXR3837

26. alpha-ribazole 5-phosphate phosphatase (RZ5PP), EC 3.1.3.-
   N1-(5-Phospho-alpha-D-ribosyl)-5,6-dimethylbenzimidazole + H2O → phosphate + N1-(alpha-D-ribosyl)-5,6-dimethylbenzimidazole  (cytosol)
   Genes: 457412.4.peg.79
   MetaNetX MNXR4671

27. Adenosylcobalamin 5-phosphate synthase (ADOCBLS), EC 3.1.3.73
   N1-(alpha-D-ribosyl)-5,6-dimethylbenzimidazole + Adenosine-GDP-cobinamide → Adenosylcobalamin + GMP + H+  (cytosol)
   Genes: 457412.4.81_37.peg
   MetaNetX MNXR81563

28. cob(I)alamin adenosyltransferase (CBLAT), EC 2.5.1.17
   ATP + Cob(I)alamin + H+ ⇌ Adenosylcobalamin + triphosphate(5-)  (cytosol)
   Genes: 457412.4.peg.1851 or 457412.4.peg.2168
   MetaNetX MNXR81874

29. Cobinamide adenyltransferase (CBIAT), EC 2.5.1.17
   Cobinamide + ATP + H+ ⇌ Adenosyl cobinamide + triphosphate(5-)  (cytosol)
   Genes: 457412.4.peg.1851 or 457412.4.peg.2168
   MetaNetX MNXR81868

30. Adenosyl cobinamide kinase (ADOCBIK), EC 2.7.1.156
   Adenosyl cobinamide + ATP → Adenosyl cobinamide phosphate + ADP + H+  (cytosol)
   Genes: 457412.4.peg.82
   MetaNetX MNXR81559

31. Adenosyl cobinamide phosphate guanyltransferase (ACBIPGT), EC 2.7.1.156
   Adenosyl cobinamide phosphate + GTP + H+ → Adenosine-GDP-cobinamide + Diphosphate  (cytosol)
   Genes: 457412.4.82_35.peg
   MetaNetX MNXR356

32. 6-carboxyhexanoate-CoA ligase (CHCOAL), EC 6.2.1.14
   Pimelate + ATP + CoA → AMP + Pimeloyl-CoA + Diphosphate  (cytosol)
   MetaNetX MNXR1141

33. 8-amino-7-oxononanoate synthase (AOXSr), EC 2.3.1.47
   Pimeloyl-CoA + L-alanine + H+ ⇌ 8-Amino-7-oxononanoate + CO2 + CoA  (cytosol)
   MetaNetX MNXR733

34. adenosylmethionine-8-amino-7-oxononanoate transaminase (AMAOTr), EC 2.6.1.62
   8-Amino-7-oxononanoate + S-Adenosyl-L-methionine ⇌ S-Adenosyl-4-methylthio-2-oxobutanoate + 7,8-Diaminononanoate  (cytosol)
   Genes: 457412.4.3401.peg
   MetaNetX MNXR700

35. dethiobiotin synthase (DBTS), EC 6.3.3.3
   ATP + CO2 + 7,8-Diaminononanoate → ADP + Dethiobiotin + 3 H+ + phosphate  (cytosol)
   Genes: 457412.4.3402.peg
   MetaNetX MNXR1455

36. Biotin synthase (BTS4), EC 2.8.1.6
   Dethiobiotin + Sulfur + S-Adenosyl-L-methionine → Biotin + 5-Deoxyadenosine + H+ + L-methionine  (cytosol)
   Genes: 457412.4.3403.peg
   MetaNetX MNXR81823

37. precorrin-3B C17-methyltransferase (CPC3MT), EC 2.1.1.131
   cobalt-precorrin 3 + S-Adenosyl-L-methionine → cobalt-precorrin 4 + S-Adenosyl-L-homocysteine  (cytosol)
   Genes: 457412.4.1225_9.peg or 457412.4.1226_9.peg
   MetaNetX MNXR68567

38. precorrin-6A reductase (CPC6R), EC 1.3.1.54
   cobalt-precorrin 6 + H+ + NADPH → cobalt-dihydro-precorrin 6 + NADP+  (cytosol)
   Genes: 457412.4.1224_15_21_17.peg
   MetaNetX MNXR82030

39. Coproporphyrinogen Oxidase (O2 Required) (CPPPGO), EC 1.3.3.3
   Coproporphyrinogen III + 2 H+ + O2 → Protoporphyrinogen IX + 2 CO2 + 2 H2O  (cytosol)
   Genes: 457412.4.peg.2088
   Rhea 18260; KEGG R03220; MetaNetX MNXR96880

40. 3,4-Dihydroxy-2-butanone-4-phosphate synthase (DB4PS), EC 4.1.99.12
   D-ribulose 5-phosphate(2-) → 3,4-dihydroxy-2-butanone 4-phosphate + Formate + H+  (cytosol)
   Genes: 457412.4.606_6.peg
   MetaNetX MNXR26412

41. riboflavin synthase (RBFSa), EC 2.5.1.9
   4-(1-D-Ribitylamino)-5-aminouracil + 3,4-dihydroxy-2-butanone 4-phosphate → 6,7-Dimethyl-8-(1-D-ribityl)lumazine + 2 H2O + phosphate  (cytosol)
   Genes: 457412.4.605_8.peg
   MetaNetX MNXR82301

42. riboflavin synthase (RBFSb), EC 2.5.1.9
   2 6,7-Dimethyl-8-(1-D-ribityl)lumazine → 4-(1-D-Ribitylamino)-5-aminouracil + Riboflavin  (cytosol)
   Genes: 457412.4.607_10.peg
   MetaNetX MNXR84099

43. Riboflavin Kinase (RBFK), EC 2.7.1.26
   Riboflavin + ATP → ADP + FMN + H+  (cytosol)
   Genes: 457412.4.3028_17_19.peg
   KEGG R00549; MetaNetX MNXR103429

44. FMN Adenylyltransferase (FMNAT), EC 2.7.7.2
   ATP + FMN + H+ → FAD + Diphosphate  (cytosol)
   Genes: 457412.4.3028_17_19.peg
   Rhea 17240; KEGG R00161; MetaNetX MNXR95501

45. diaminohydroxyphosphoribosylaminopryrimidine deaminase (25drapp) (DHPPDA2), EC 3.5.4.26
   2,5-Diamino-6-(ribosylamino)-4-(3H)-pyrimidinone 5-phosphate + H2O + H+ → 5-Amino-6-(5-phosphoribosylamino)uracil + Ammonium  (cytosol)
   Genes: 457412.4.608_2_5.peg

46. 5-amino-6-(5-phosphoribosylamino)uracil reductase (APRAUR), EC 1.1.1.193
   5-Amino-6-(5-phosphoribosylamino)uracil + H+ + NADPH → 5-Amino-6-(5-phosphoribitylamino)uracil + NADP+  (cytosol)
   Genes: 457412.4.608_2_5.peg
   MetaNetX MNXR745

47. Dephospho Coenzyme A Kinase (DPCOAK), EC 2.7.1.24
   Dephospho-CoA + ATP → ADP + CoA + H+  (cytosol)
   Genes: 457412.4.1168_12.peg
   Rhea 18248; KEGG R00130; MetaNetX MNXR97762

48. 2-dehydropantoate 2-reductase (DPR), EC 1.1.1.169
   2-Dehydropantoate + H+ + NADPH → (R)-Pantoate + NADP+  (cytosol)
   Genes: 457412.4.603.peg

49. 1-deoxy-D-xylulose 5-phosphate synthase (DXPS), EC 4.1.3.37
   Glyceraldehyde 3-phosphate + H+ + Pyruvate → CO2 + 1-deoxy-D-xylulose 5-phosphate  (cytosol)
   Genes: 457412.4.666.peg
   MetaNetX MNXR55306

50. thiazole phosphate synthesis (THZPSN)
   ATP + L-cysteine + 1-deoxy-D-xylulose 5-phosphate + L-tyrosine → 4-Hydroxy-benzyl alcohol + 4-Methyl-5-(2-phosphoethyl)-thiazole + L-alanine + AMP + CO2 + H2O + H+ + Diphosphate  (cytosol)
   Genes: (457412.4.peg.1611 and 457412.4.peg.2208 and 457412.4.peg.2682 and 457412.4.peg.2683) or (457412.4.peg.1611 and 457412.4.peg.2682 and 457412.4.peg.2683 and 457412.4.peg.2890) or (457412.4.peg.1611 and 457412.4.peg.2682 and 457412.4.peg.2683 and 457412.4.peg.648)
   MetaNetX MNXR69971

51. Erythrose 4-phosphate dehydrogenase (E4PD), EC 1.2.1.72
   D-Erythrose 4-phosphate + H2O + NAD+ ⇌ 4-Phospho-D-erythronate + 2 H+ + NADH  (cytosol)
   Genes: 457412.4.643.peg
   MetaNetX MNXR1822

52. Erythronate 4-phosphate (4per) dehydrogenase (PERD), EC 1.1.1.290
   4-Phospho-D-erythronate + NAD+ ⇌ H+ + NADH + 2-Oxo-3-hydroxy-4-phosphobutanoate  (cytosol)
   Genes: 457412.4.251_4.peg or 457412.4.2692_4.peg or 457412.4.923_4.peg
   MetaNetX MNXR4160

53. GTP Cyclohydrolase I (GTPCI), EC 3.5.4.16
   GTP + H2O → 7,8-dihydroneopterin 3-triphosphate(4-) + Formate + H+  (cytosol)
   Genes: 457412.4.1257_1.peg
   Rhea 17476; KEGG R00424; MetaNetX MNXR100453

54. Dihydroneopterin triphosphate pyrophosphatase (DNTPPA), EC 3.6.1.-
   7,8-dihydroneopterin 3-triphosphate(4-) + H2O → Dihydroneopterin monophosphate + H+ + Diphosphate  (cytosol)
   MetaNetX MNXR1717

55. Dihydroneopterin monophosphate dephosphorylase (DNMPPA), EC 3.6.1.-
   Dihydroneopterin monophosphate + H2O → Dihydroneopterin + phosphate  (cytosol)
   MetaNetX MNXR1716

56. GTP diphosphokinase (GTPDPK), EC 2.7.6.5
   ATP + GTP → Guanosine 3-diphosphate 5-triphosphate + AMP + H+  (cytosol)
   Genes: 457412.4.peg.129 or 457412.4.peg.3256 or 457412.4.peg.412 or 457412.4.peg.9
   MetaNetX MNXR69192

57. hydroxyethylthiazole kinase (HETZK), EC 2.7.1.50
   4-Methyl-5-(2-hydroxyethyl)-thiazole + ATP → 4-Methyl-5-(2-phosphoethyl)-thiazole + ADP + H+  (cytosol)
   Genes: 457412.4.peg.1436
   MetaNetX MNXR2946

58. hydroxymethylpyrimidine kinase (ATP) (HMPK1), EC 2.7.1.49
   4-Amino-5-hydroxymethyl-2-methylpyrimidine + ATP → 4-Amino-2-methyl-5-phosphomethylpyrimidine + ADP + H+  (cytosol)
   Genes: 457412.4.peg.1957
   MetaNetX MNXR2985

59. 2-C-methyl-D-erythritol 4-phosphate cytidylyltransferase (MEPCT), EC 2.7.7.60
   2-C-methyl-D-erythritol 4-phosphate + CTP + H+ → 4-(cytidine 5-diphospho)-2-C-methyl-D-erythritol + Diphosphate  (cytosol)
   Genes: 457412.4.peg.1910
   MetaNetX MNXR69431

60. 4-(cytidine 5-diphospho)-2-C-methyl-D-erythritol kinase (CDPMEK), EC 2.7.1.148
   4-(cytidine 5-diphospho)-2-C-methyl-D-erythritol + ATP → 2-phospho-4-(cytidine 5-diphospho)-2-C-methyl-D-erythritol + ADP + H+  (cytosol)
   Genes: 457412.4.peg.3076
   MetaNetX MNXR1102

61. 2-C-methyl-D-erythritol 2,4-cyclodiphosphate synthase (MECDPS), EC 4.6.1.12
   2-phospho-4-(cytidine 5-diphospho)-2-C-methyl-D-erythritol → 2-C-methyl-D-erythritol 2,4-cyclodiphosphate + CMP  (cytosol)
   Genes: 457412.4.peg.1829
   MetaNetX MNXR3474

62. 2C-methyl-D-erythritol 2,4 cyclodiphosphate dehydratase (MECDPDH2), EC 1.17.7.1
   2-C-methyl-D-erythritol 2,4-cyclodiphosphate + NADH → 1-hydroxy-2-methyl-2-(E)-butenyl 4-diphosphate + H2O + NAD+  (cytosol)
   Genes: 457412.4.peg.1704
   MetaNetX MNXR55700

63. 1-hydroxy-2-methyl-2-(E)-butenyl 4-diphosphate reductase (dmpp) (DMPPS), EC 1.17.1.2
   1-hydroxy-2-methyl-2-(E)-butenyl 4-diphosphate + H+ + NADH → Dimethylallyl diphosphate + H2O + NAD+  (cytosol)
   Genes: 457412.4.peg.976 and 457412.4.peg.977
   MetaNetX MNXR68731

64. Dimethylallyltranstransferase (DMATT), EC 2.5.1.1
   Dimethylallyl diphosphate + Isopentenyl diphosphate → Geranyl diphosphate + Diphosphate  (cytosol)
   Genes: 457412.4.peg.667
   Rhea 22411; KEGG R01658; MetaNetX MNXR97512

65. Geranyltranstransferase (GRTT), EC 2.5.1.10
   Geranyl diphosphate + Isopentenyl diphosphate → Farnesyl diphosphate + Diphosphate  (cytosol)
   Genes: 457412.4.peg.667
   Rhea 19364; KEGG R02003; MetaNetX MNXR99634

66. Heme O synthase (HEMEOS), EC 2.5.1.-
   Protoheme + Farnesyl diphosphate + H2O → Heme O + Diphosphate  (cytosol)
   Genes: 457412.4.peg.2542
   MetaNetX MNXR83103

67. Undecaprenyl diphosphate synthase (UDCPDPS), EC 2.5.1.31
   Farnesyl diphosphate + 8 Isopentenyl diphosphate → 8 Diphosphate + Undecaprenyl diphosphate  (cytosol)
   MetaNetX MNXR55990

68. Isopentenyl-Diphosphate D-Isomerase (IPDDI), EC 5.3.3.2
   Isopentenyl diphosphate ⇌ Dimethylallyl diphosphate  (cytosol)
   Genes: 457412.4.peg.3295
   Rhea 23287; KEGG R01123; MetaNetX MNXR100796

69. 1-hydroxy-2-methyl-2-(E)-butenyl 4-diphosphate reductase (ipdp) (IPDPS), EC 1.17.1.2
   1-hydroxy-2-methyl-2-(E)-butenyl 4-diphosphate + H+ + NADH → H2O + Isopentenyl diphosphate + NAD+  (cytosol)
   Genes: 457412.4.peg.976 and 457412.4.peg.977
   MetaNetX MNXR55660

70. NAD Kinase (NADK), EC 2.7.1.23
   ATP + NAD+ → ADP + H+ + NADP+  (cytosol)
   Genes: 457412.4.peg.664
   Rhea 18632; KEGG R00104; MetaNetX MNXR101882

71. NAD synthase (nh3) (NADS1), EC 6.3.1.5, 6.3.5.1
   Deamino-NAD+ + ATP + Ammonium → AMP + H+ + NAD+ + Diphosphate  (cytosol)
   Genes: 457412.4.2418.peg
   Rhea 21191; KEGG R00189; MetaNetX MNXR101897

72. nicotinamidase (NNAM), EC 3.5.1.19
   Nicotinamide + H2O → Nicotinate + Ammonium  (cytosol)
   Genes: 457412.4.peg.596
   MetaNetX MNXR83458

73. Phosphopantothenoylcysteine Decarboxylase (PPCDC), EC 4.1.1.36
   N-((R)-4-Phosphopantothenoyl)-L-cysteine + H+ → Pantetheine 4-phosphate + CO2  (cytosol)
   Genes: 457412.4.1233.peg
   Rhea 16796; KEGG R03269; MetaNetX MNXR103098

74. Pyridoxamine Kinase (PYDAMK), EC 2.7.1.35
   Pyridoxamine + ATP → Pyridoxamine 5-phosphate + ADP + H+  (cytosol)
   Genes: 457412.4.peg.1217
   Rhea 25107; KEGG R02493; MetaNetX MNXR103357

75. Pyridoxal Kinase (PYDXK), EC 2.7.1.35
   Pyridoxal + ATP → Pyridoxal 5-phosphate + ADP + H+  (cytosol)
   Genes: 457412.4.1217_11.peg
   Rhea 10227; KEGG R00174; MetaNetX MNXR103361

76. Pyridoxine Kinase (PYDXNK), EC 2.7.1.35
   Pyridoxine + ATP → Pyridoxine 5-phosphate + ADP + H+  (cytosol)
   Genes: 457412.4.peg.1217
   Rhea 25111; KEGG R01909; MetaNetX MNXR103362